Bacteroides fragilis YCH46 (cgj-tang/MAMBO_MCMC_run): Methionine Metabolism
Organism: Bacteroides fragilis YCH46
7 reactions and 8 genes.
The model file names no subsystems; reactions are grouped by the subsystem or pathway that their identifiers have in BiGG, VMH, KEGG or MetaCyc, so a group may be only a fragment of its pathway.

- O-Acetyl-L-homoserine + Hydrogen sulfide -> acetate + proton + L-homocysteine in the cytosol. O-acetylhomoserine (thiol)-lyase (EC 2.5.1.49), encoded by 295405.11.peg.1373 or 6666666.58861.peg.3664 or 6666666.58861.peg.1046.
- L-homocysteine + L-serine -> L-cystathionine + Water in the cytosol. cystathionine beta-synthase (EC 4.2.1.22), no gene assigned.
- L-cystathionine + Water -> 2-Oxobutanoate + L-cysteine + Ammonium in the cytosol. cystathionine g-lyase (EC 4.4.1.1), no gene assigned.
- L-cystathionine + Water -> L-homocysteine + Ammonium + pyruvate in the cytosol. cystathionine b-lyase (EC 4.4.1.8), encoded by 6666666.58861.peg.2151 or 6666666.58861.peg.1045.
- L-homoserine + Succinyl-CoA -> Coenzyme A + O-Succinyl-L-homoserine in the cytosol. homoserine O-succinyltransferase (EC 2.3.1.46), encoded by 6666666.58861.peg.657.
- Hydrogen sulfide + O-Succinyl-L-homoserine -> proton + L-homocysteine + Succinate in the cytosol. O-succinylhomoserine lyase (H2S), irreversible (EC 4.2.99.9), encoded by 6666666.58861.peg.3664 or 6666666.58861.peg.1046 or 6666666.58861.peg.1464.
- ATP + Water + L-methionine -> S-Adenosyl-L-methionine + hydrogenphosphate + Diphosphate in the cytosol. methionine adenosyltransferase (EC 1.1.1.40), encoded by 6666666.58861.peg.107.

Genes: 295405.11.peg.1373, 6666666.58861.peg.3664, 6666666.58861.peg.1046, 6666666.58861.peg.2151, 6666666.58861.peg.1045, 6666666.58861.peg.657, 6666666.58861.peg.107, 6666666.58861.peg.1464